Path2Models BMID000000142284: Glycosaminoglycan degradation
Organism: Streptomyces cattleya (strain ATCC 35852 / DSM 46488 / JCM 4925 / NBRC 14057 / NRRL 8057)
2 reactions and 2 genes.
The model assigns no subsystems; reactions are grouped by the KEGG pathway of their KEGG reaction, so a group may be only a fragment of its pathway. Arrows are two-way because the pipeline did not curate directions.

1. R07809_c, EC 3.2.1.52
   H2O + MNXM9280 <-> N-acetyl-D-galactosamine + MNXM9325  (intracellular)
   Genes: SCATT_19580 or SCATT_44950

2. R07810_c, EC 3.2.1.52
   H2O + MNXM7904 <-> N-acetyl-D-galactosamine + MNXM9325  (intracellular)
   Genes: SCATT_19580 or SCATT_44950